Fatty acid oxidation in Pseudomonas aeruginosa PA14
Subsystem of AGORA2 Pseudomonas aeruginosa PA14, a genome-scale metabolic model of Pseudomonas aeruginosa PA14, version 2.01. It holds 34 reactions and 51 genes.
Reactions are grouped by the subsystem they have in other AGORA2 strains.

reaction | equation | compartment | EC | gene rule | PMID
ACACT2r: acetyl-CoA C-acyltransferase (butanoyl-CoA) (r) | Acetyl-CoA + Butanoyl-CoA <-> 3-Oxohexanoyl-CoA + Coenzyme A | cytoplasm | 2.3.1.16 | CIA_RS26565 or CIA_RS14970 or CIA_RS21390 or CIA_RS24100 or CIA_RS35745 or CIA_RS16325 or CIA_RS19075 or CIA_RS21760 or WP_003138585.1 or WP_003138642.1 or CIA_RS21390 or CIA_RS24100 or CIA_RS35745 or WP_004365395.1 or WP_003139732.1 or CIA_RS21760 or WP_003098466.1 or WP_003087747.1 or CIA_RS26565 or CIA_RS14970 or WP_003110233.1 or WP_003102299.1 or CIA_RS24685 or WP_003139052.1 or CIA_RS19075 or CIA_RS11285 or WP_003137737.1 | -
ACACT3r: acetyl-CoA C-acyltransferase (hexanoyl-CoA) (r) | Acetyl-CoA + Hexanoyl-CoA (n-C6:0CoA) <-> 3-Oxooctanoyl-CoA + Coenzyme A | cytoplasm | 2.3.1.16 | CIA_RS24100 or CIA_RS21390 or CIA_RS26565 or CIA_RS14970 or CIA_RS35745 or CIA_RS16325 or CIA_RS21760 or WP_003138585.1 or CIA_RS19075 | -
ACACT4r: acetyl-CoA C-acyltransferase (octanoyl-CoA) (r) | Acetyl-CoA + Octanoyl-CoA (n-C8:0CoA) <-> 3-Oxodecanoyl-CoA + Coenzyme A | cytoplasm | 2.3.1.16 | CIA_RS16325 or CIA_RS19075 or WP_003138585.1 or CIA_RS21760 or CIA_RS14970 or CIA_RS26565 or CIA_RS24100 or CIA_RS21390 or CIA_RS35745 | -
ACACT5r: acetyl-CoA C-acyltransferase (decanoyl-CoA) (r) | Acetyl-CoA + Decanoyl-CoA (n-C10:0CoA) <-> 3-Oxododecanoyl-CoA + Coenzyme A | cytoplasm | 2.3.1.16 | CIA_RS21760 or WP_003138585.1 or CIA_RS19075 or CIA_RS16325 or CIA_RS35745 or CIA_RS21390 or CIA_RS24100 or CIA_RS26565 or CIA_RS14970 | -
ACACT6r: acetyl-CoA C-acyltransferase (dodecanoyl-CoA) (r) | Acetyl-CoA + Dodecanoyl-CoA (n-C12:0CoA) <-> 3-Oxotetradecanoyl-CoA + Coenzyme A | cytoplasm | 2.3.1.16 | CIA_RS21760 or WP_003138585.1 or CIA_RS19075 or CIA_RS16325 or CIA_RS35745 or CIA_RS24100 or CIA_RS21390 or CIA_RS26565 or CIA_RS14970 | -
ACACT7r: acetyl-CoA C-acyltransferase (tetradecanoyl-CoA) (r) | Acetyl-CoA + Tetradecanoyl-CoA (n-C14:0CoA) <-> 3-oxopalmitoyl-CoA(4-) + Coenzyme A | cytoplasm | 2.3.1.16 | CIA_RS35745 or CIA_RS14970 or CIA_RS26565 or CIA_RS24100 or CIA_RS21390 or CIA_RS19075 or WP_003138585.1 or CIA_RS21760 or CIA_RS16325 | -
ACAH: O-Acylcarnitine acylhydrolase | Water + O-Acylcarnitine <-> R total + L-Carnitine + proton | cytoplasm | - | WP_003130495.1 | -
CRNTNOR: Carnitine:NAD+ 3-oxidoreductase | L-Carnitine + Nicotinamide adenine dinucleotide <-> 3-Dehydrocarnitine + proton + Nicotinamide adenine dinucleotide - reduced | cytoplasm | - | CIA_RS32665 | -
ACCOAC: Acetyl Coenzyme A Carboxylase | Acetyl-CoA + ATP + Bicarbonate -> ADP + proton + Malonyl-CoA + hydrogenphosphate | cytoplasm | 6.4.1.2 | CIA_RS29200 or CIA_RS17135 or CIA_RS29205 | -
MCOATA: Malonyl Coenzyme A-Acp Transacylase | acyl carrier protein + Malonyl-CoA <-> Coenzyme A + Malonyl-[acyl-carrier protein] | cytoplasm | 2.3.1.85 | CIA_RS21535 or CIA_RS30705 | -
ACACPT: acetyl-[acyl-carrier-protein]: malonateS-[acyl-carrier-protein]transferase | Malonate + Acetyl-ACP <-> Acetate + Malonyl-[acyl-carrier protein] | cytoplasm | - | WP_003087246.1 | -
CE4843HYDc: Acylcoa Hydrolase, Cis, Cis-11, 14-Eicosadienoyl Coenzyme A | cis,cis-11,14-eicosadienoyl-CoA + Water -> Coenzyme A + Cis,Cis-11,14-Eicosadienoic Acid + proton | cytoplasm | - | CIA_RS24880 or WP_003138034.1 | -
DCOAH: (13Z,16Z)-Docosadi-13,16-enoyl-CoA hydrolase | (13Z,16Z)-Docosadi-13,16-enoyl-CoA + Water <-> Coenzyme A + 13,16-Docosadienoic acid + 2 proton | cytoplasm | - | WP_003138034.1 or CIA_RS24880 | -
FA80ACPHi: fatty-acyl-ACP hydrolase | Water + Octanoyl-ACP (n-C8:0ACP) -> acyl carrier protein + proton + octanoate (n-C8:0) | cytoplasm | 3.1.2.21 | WP_003138034.1 or CIA_RS24880 | -
ACOATA: Acetyl Coenzyme A Acp Transacylase | acyl carrier protein + Acetyl-CoA <-> Acetyl-ACP + Coenzyme A | cytoplasm | 2.3.1.38 | ((CIA_RS23230 or CIA_RS23470) and (CIA_RS21520 or CIA_RS33755)) or WP_003138177.1 or WP_024082598.1 | -
FAACPH: fatty-acyl-ACP hydrolase | Decanoyl-ACP (n-C10:0ACP) + Water <-> acyl carrier protein + caprate + proton | cytoplasm | - | CIA_RS24880 or WP_003138034.1 | -
FACOAE160: fatty-acid-CoA thioesterase (hexadecanoate) | Water + Palmitoyl-CoA (n-C16:0CoA) -> Coenzyme A + proton + Hexadecanoate (n-C16:0) | cytoplasm | 3.1.2.2, 3.1.2.22 | WP_003142064.1 | -
FACOAE180: fatty-acid-CoA thioesterase (octadecanoate) | Water + Stearoyl-CoA (n-C18:0CoA) -> Coenzyme A + proton + octadecanoate (n-C18:0) | cytoplasm | 3.1.2.2 | WP_003142064.1 | -
FACOAE181: fatty-acid-CoA thioesterase (octadecenoate) | Water + Octadecenoyl-CoA (n-C18:1CoA) -> Coenzyme A + proton + octadecenoate (n-C18:1) | cytoplasm | - | WP_003142064.1 | -
HSHL: (R)-10-Hydroxystearate 10-hydro-lyase | (R)-10-Hydroxystearate <-> Water + octadecenoate (n-C18:1) | cytoplasm | - | CIA_RS21135 | -
HACLCOAOR: (3S)-3-Hydroxyacyl-CoA:NAD+ oxidoreductase | (S)-3-Hydroxyacyl-CoA + Nicotinamide adenine dinucleotide <-> 3-Oxoacyl-CoA + proton + Nicotinamide adenine dinucleotide - reduced | cytoplasm | - | CIA_RS19080 or WP_003116998.1 or WP_003140132.1 or CIA_RS33680 or CIA_RS14975 or CIA_RS21765 or CIA_RS14400 or WP_003140029.1 or CIA_RS32665 or WP_003141913.1 or WP_003138050.1 | -
HBCOAOR: (S)-3-Hydroxybutanoyl-CoA:NADP+ oxidoreductase | 3-Hydroxybutanoyl-CoA + Nicotinamide adenine dinucleotide phosphate <-> Acetoacetyl-CoA + 2 proton + Nicotinamide adenine dinucleotide phosphate - reduced | cytoplasm | - | CIA_RS14400 or CIA_RS32665 | -
HMR_0350: Palmitoyl Coenzyme A Hydrolase | Water + alpha-Linolenoyl-CoA -> Coenzyme A + proton + alpha-linolenate | cytoplasm | 3.1.2.2 | WP_003142064.1 | -
HMR_0362: Palmitoyl Coenzyme A Hydrolase | Water + timnodonyl coenzyme A -> Coenzyme A + proton + timnodonic acid C20:5, n-3 | cytoplasm | 3.1.2.2 | WP_003142064.1 | -
HMR_0366: Palmitoyl Coenzyme A Hydrolase | clupanodonyl CoA + Water -> clupanodonic acid + Coenzyme A + proton | cytoplasm | 3.1.2.2 | CIA_RS24880 or WP_003138034.1 | -
HMR_0378: Palmitoyl Coenzyme A Hydrolase | cervonyl coenzyme A + Water -> Coenzyme A + cervonic acid, C22:6 n-3 + proton | cytoplasm | 3.1.2.2 | WP_003142064.1 | -
HMR_0382: Palmitoyl Coenzyme A Hydrolase | 11Z,14Z,17Z-Eicosatrienoyl Coenzyme A + Water -> 11,14,17-Eicosatrienoic acid + Coenzyme A + proton | cytoplasm | 3.1.2.2 | CIA_RS24880 or WP_003138034.1 | -
HMR_0398: Palmitoyl Coenzyme A Hydrolase | Water + linoleic coenzyme A -> Coenzyme A + proton + linoleate | cytoplasm | 3.1.2.2 | WP_003142064.1 | -
HMR_0402: Palmitoyl Coenzyme A Hydrolase | Water + gamma-linolenoyl-CoA(4-) -> Coenzyme A + proton + gamma-linolenate | cytoplasm | 3.1.2.2 | WP_003142064.1 | -
HMR_0406: Palmitoyl Coenzyme A Hydrolase | dihomo-gamma-linolenyl coenzyme A + Water -> Coenzyme A + dihomo-gamma-linolenic acid (n-6) + proton | cytoplasm | 3.1.2.2 | WP_003142064.1 | -
HMR_0410: Palmitoyl Coenzyme A Hydrolase | arachidonoyl-CoA(4-) + Water -> arachidonate + Coenzyme A + proton | cytoplasm | 3.1.2.2 | WP_003142064.1 | -
HMR_0414: Palmitoyl Coenzyme A Hydrolase | adrenyl coenzyme A + Water -> adrenic acid + Coenzyme A + proton | cytoplasm | 3.1.2.2 | WP_003138034.1 or CIA_RS24880 | -
PCOAAT: Palmitoyl-CoA:retinol O-acyltransferase | O2 + Palmitoyl-CoA (n-C16:0CoA) + All-trans-Retinol -> Retinyl Palmitate + Coenzyme A + Water | cytoplasm | - | CIA_RS10355 or WP_003085813.1 | -
r0641: (5-Glutamyl)-Peptide:Amino-Acid 5-Glutamyltransferase Arachidonic Acid Metabolism | Water + leukotriene C4(2-) <-> L-glutamate + Leukotriene D4 | cytoplasm | 3.4.19.14 | WP_003142056.1 | -

Genes: WP_003087246.1, CIA_RS26565, CIA_RS14970, CIA_RS21390, CIA_RS24100, CIA_RS35745, CIA_RS16325, CIA_RS19075, CIA_RS21760, WP_003138585.1, WP_003138642.1, WP_004365395.1, WP_003139732.1, WP_003098466.1, WP_003087747.1, WP_003110233.1, WP_003102299.1, CIA_RS24685, WP_003139052.1, CIA_RS11285, WP_003137737.1, WP_003130495.1, CIA_RS29200, CIA_RS17135, CIA_RS29205, CIA_RS23230, CIA_RS23470, CIA_RS21520, CIA_RS33755, WP_003138177.1, WP_024082598.1, CIA_RS24880, WP_003138034.1, CIA_RS32665, WP_003142064.1, CIA_RS19080, WP_003116998.1, WP_003140132.1, CIA_RS33680, CIA_RS14975, CIA_RS21765, CIA_RS14400, WP_003140029.1, WP_003141913.1, WP_003138050.1, CIA_RS21135, CIA_RS21535, CIA_RS30705, CIA_RS10355, WP_003085813.1, WP_003142056.1